A KEGG organism pathway
Organism: Micromonospora carbonacea (Prokaryotes > Bacteria > Actinomycetota > Micromonospora) (part 4 of 9)
Genes are placed on KEGG's reference pathway by orthology. The organism may not use every step.

Reaction sequence 54:
10) Hydrogenobyrinate <=> Hydrogenobyrinate a,c diamide. Hydrogenobyrinate + 2 L-Glutamine + 2 ATP + 2 H2O <=> Hydrogenobyrinate a,c diamide + 2 Orthophosphate + 2 L-Glutamate + 2 ADP (R05224, EC 6.3.5.9). Catalysed by cobyrinic acid a,c-diamide synthase: HXZ27_14530, HXZ27_25165.
11) Hydrogenobyrinate a,c diamide <=> Cob(II)yrinate a,c diamide. Hydrogenobyrinate a,c diamide + Cobalt ion + ATP + H2O <=> Cob(II)yrinate a,c diamide + Orthophosphate + ADP + H+ (R05227, EC 6.6.1.2). Catalysed by cobaltochelatase CobN: cobN (HXZ27_14515).

Reaction sequence 55:
1) L-Glutamine <=> Carbamoyl phosphate. Reaction R00575 (carB, carA), as in step 2 of reaction sequence 20.
2) Carbamoyl phosphate <=> N-Carbamoyl-L-aspartate. Carbamoyl phosphate + L-Aspartate <=> Orthophosphate + N-Carbamoyl-L-aspartate (R01397, EC 2.1.3.2). Catalysed by aspartate carbamoyltransferase catalytic subunit: HXZ27_20560.
3) N-Carbamoyl-L-aspartate <=> (S)-Dihydroorotate. (S)-Dihydroorotate + H2O <=> N-Carbamoyl-L-aspartate (R01993, EC 3.5.2.3). Catalysed by dihydroorotase: HXZ27_13020, HXZ27_17985, HXZ27_20555.
4) (S)-Dihydroorotate <=> Orotate. (S)-Dihydroorotate + Quinone <=> Orotate + Hydroquinone (R01868, EC 1.3.5.2). Catalysed by dihydroorotate dehydrogenase: HXZ27_20540. Alternatively: (S)-Dihydroorotate + NAD+ <=> Orotate + H+ + NADH (R01869, EC 1.3.1.14). Catalysed by dihydroorotate dehydrogenase electron transfer subunit: HXZ27_17980; dihydroorotate dehydrogenase (NAD+) catalytic subunit: HXZ27_17965.
5) Orotate + 5-Phospho-alpha-D-ribose 1-diphosphate <=> Orotidine 5'-phosphate. Orotidine 5'-phosphate + Diphosphate <=> Orotate + 5-Phospho-alpha-D-ribose 1-diphosphate (R01870, EC 2.4.2.10). Catalysed by orotate phosphoribosyltransferase: HXZ27_00655.
6) Orotidine 5'-phosphate <=> UMP. Orotidine 5'-phosphate <=> UMP + CO2 (R00965, EC 4.1.1.23). Catalysed by orotidine-5'-phosphate decarboxylase: pyrF (HXZ27_20530).

Reaction sequence 56 (genes listed for only part of it):
1) Cob(II)yrinate a,c diamide <=> Adenosyl cobyrinate a,c diamide. 2 ATP + 2 Cob(II)yrinate a,c diamide + [Reduced NADPH---hemoprotein reductase] <=> 2 Triphosphate + 2 Adenosyl cobyrinate a,c diamide + [Oxidized NADPH---hemoprotein reductase] (R12184, EC 2.5.1.17). Catalysed by cob(I)alamin adenosyltransferase: HXZ27_25820; cob(I)alamin adenosyltransferase: cobO (HXZ27_14525).
2) Adenosyl cobyrinate a,c diamide <=> Adenosyl cobyrinate hexaamide. Adenosyl cobyrinate a,c diamide + 4 L-Glutamine + 4 ATP + 4 H2O <=> Adenosyl cobyrinate hexaamide + 4 L-Glutamate + 4 Orthophosphate + 4 ADP (R05225, EC 6.3.5.10). Catalysed by adenosylcobyric acid synthase: HXZ27_25210.
3) Adenosyl cobyrinate hexaamide <=> Adenosyl cobinamide. ATP + Adenosyl cobyrinate hexaamide + (R)-1-Aminopropan-2-ol <=> ADP + Orthophosphate + Adenosyl cobinamide (R07302, EC 6.3.1.10). Catalysed by adenosylcobinamide-phosphate synthase: HXZ27_25215.
4) Adenosyl cobinamide <=> Adenosyl cobinamide phosphate. Reaction R05221 or R06558. No gene is listed for this step.
- Alternative to steps 3-4: Adenosyl cobyrinate hexaamide <=> Adenosyl cobinamide phosphate. Adenosyl cobyrinate hexaamide + D-1-Aminopropan-2-ol O-phosphate + ATP <=> Adenosyl cobinamide phosphate + ADP + Orthophosphate (R06529, EC 6.3.1.10). Catalysed by adenosylcobinamide-phosphate synthase: HXZ27_25215.
5) Adenosyl cobinamide phosphate <=> Adenosine-GDP-cobinamide. Reaction R05222. No gene is listed for this step.
6) New starting compound: Dimethylbenzimidazole <=> N1-(5-Phospho-alpha-D-ribosyl)-5,6-dimethylbenzimidazole. Nicotinate D-ribonucleotide + Dimethylbenzimidazole <=> Nicotinate + N1-(5-Phospho-alpha-D-ribosyl)-5,6-dimethylbenzimidazole + H+ (R04148, EC 2.4.2.21). Catalysed by nicotinate-nucleotide--dimethylbenzimidazole phosphoribosyltransferase: HXZ27_23225, cobT (HXZ27_25150).
7) N1-(5-Phospho-alpha-D-ribosyl)-5,6-dimethylbenzimidazole <=> alpha-Ribazole. N1-(5-Phospho-alpha-D-ribosyl)-5,6-dimethylbenzimidazole + H2O <=> alpha-Ribazole + Orthophosphate (R04594, EC 3.1.3.73). Catalysed by ribonuclease H / adenosylcobalamin/alpha-ribazole phosphatase: HXZ27_23585.
8) Adenosine-GDP-cobinamide + alpha-Ribazole <=> Cobamide coenzyme. Cobamide coenzyme + GMP <=> Adenosine-GDP-cobinamide + alpha-Ribazole (R05223, EC 2.7.8.26). Catalysed by adenosylcobinamide-GDP ribazoletransferase: HXZ27_23230.

Reaction sequence 57 (genes listed for only part of it):
1) L-Tryptophan <=> L-Formylkynurenine. L-Tryptophan + Oxygen <=> L-Formylkynurenine (R00678, EC 1.13.11.11). Catalysed by tryptophan 2,3-dioxygenase: HXZ27_19945, HXZ27_25065.
2) L-Formylkynurenine <=> L-Kynurenine. Reaction R01959. No gene is listed for this step.
3) L-Kynurenine <=> 3-Hydroxy-L-kynurenine. L-Kynurenine + Oxygen + NADPH + H+ <=> 3-Hydroxy-L-kynurenine + NADP+ + H2O (R01960, EC 1.14.13.9). Catalysed by kynurenine 3-monooxygenase: HXZ27_25055.
4) 3-Hydroxy-L-kynurenine <=> 3-Hydroxyanthranilate. 3-Hydroxy-L-kynurenine + H2O <=> 3-Hydroxyanthranilate + L-Alanine (R02668, EC 3.7.1.3). Catalysed by kynureninase: kynU (HXZ27_18970), HXZ27_19955, kynU (HXZ27_25060).
5) 3-Hydroxyanthranilate <=> 2-Amino-3-carboxymuconate semialdehyde. 3-Hydroxyanthranilate + Oxygen <=> 2-Amino-3-carboxymuconate semialdehyde (R02665, EC 1.13.11.6). Catalysed by 3-hydroxyanthranilate 3,4-dioxygenase: HXZ27_25030.
6) 2-Amino-3-carboxymuconate semialdehyde <=> Quinolinate. Quinolinate + H2O <=> 2-Amino-3-carboxymuconate semialdehyde (R04293). Non-enzymatic.
7) Quinolinate <=> Nicotinate D-ribonucleotide. Reaction R03348 (nadC), as in step 3 of reaction sequence 25.
8) Nicotinate D-ribonucleotide <=> Deamino-NAD+. Reaction R03005 (HXZ27_24715), as in step 4 of reaction sequence 25.
9) Deamino-NAD+ <=> NAD+. Reaction R00257 (HXZ27_23410), as in step 5 of reaction sequence 25.

Reaction sequence 58 (genes listed for only part of it):
1) Phosphoenolpyruvate + D-Erythrose 4-phosphate <=> 2-Dehydro-3-deoxy-D-arabino-heptonate 7-phosphate. Phosphoenolpyruvate + D-Erythrose 4-phosphate + H2O <=> 2-Dehydro-3-deoxy-D-arabino-heptonate 7-phosphate + Orthophosphate (R01826, EC 2.5.1.54). Catalysed by 3-deoxy-7-phosphoheptulonate synthase: HXZ27_06235, HXZ27_22890, HXZ27_25440.
2) 2-Dehydro-3-deoxy-D-arabino-heptonate 7-phosphate <=> 3-Dehydroquinate. 2-Dehydro-3-deoxy-D-arabino-heptonate 7-phosphate <=> 3-Dehydroquinate + Orthophosphate (R03083, EC 4.2.3.4). Catalysed by 3-dehydroquinate synthase: HXZ27_20590.
3) 3-Dehydroquinate <=> 3-Dehydroshikimate. 3-Dehydroquinate <=> 3-Dehydroshikimate + H2O (R03084, EC 4.2.1.10). Catalysed by 3-dehydroquinate dehydratase II: aroQ (HXZ27_20585).
4) 3-Dehydroshikimate <=> Shikimate. Reaction R02413. No gene is listed for this step.
5) Shikimate <=> Shikimate 3-phosphate. ATP + Shikimate <=> ADP + Shikimate 3-phosphate (R02412, EC 2.7.1.71). Catalysed by shikimate kinase: HXZ27_20605.
6) Shikimate 3-phosphate <=> 5-O-(1-Carboxyvinyl)-3-phosphoshikimate. Phosphoenolpyruvate + Shikimate 3-phosphate <=> Orthophosphate + 5-O-(1-Carboxyvinyl)-3-phosphoshikimate (R03460, EC 2.5.1.19). Catalysed by 3-phosphoshikimate 1-carboxyvinyltransferase: aroA (HXZ27_26405).
7) 5-O-(1-Carboxyvinyl)-3-phosphoshikimate <=> Chorismate. 5-O-(1-Carboxyvinyl)-3-phosphoshikimate <=> Chorismate + Orthophosphate (R01714, EC 4.2.3.5). Catalysed by chorismate synthase: aroC (HXZ27_20610).

Reaction sequence 59:
1) Chorismate <=> Anthranilate. Chorismate + Ammonia <=> Anthranilate + Pyruvate + H2O (R00985, EC 4.1.3.27). Catalysed by anthranilate synthase component I: HXZ27_22445. Alternatively: Chorismate + L-Glutamine <=> Anthranilate + Pyruvate + L-Glutamate (R00986, EC 4.1.3.27). Catalysed by anthranilate synthase component I: HXZ27_22445.
2) Anthranilate <=> N-(5-Phospho-D-ribosyl)anthranilate. N-(5-Phospho-D-ribosyl)anthranilate + Diphosphate <=> Anthranilate + 5-Phospho-alpha-D-ribose 1-diphosphate (R01073, EC 2.4.2.18). Catalysed by anthranilate phosphoribosyltransferase: trpD (HXZ27_23115).
3) N-(5-Phospho-D-ribosyl)anthranilate <=> 1-(2-Carboxyphenylamino)-1-deoxy-D-ribulose 5-phosphate (R03509, EC 5.3.1.24). Catalysed by phosphoribosyl isomerase A: priA.
4) 1-(2-Carboxyphenylamino)-1-deoxy-D-ribulose 5-phosphate <=> Indoleglycerol phosphate. 1-(2-Carboxyphenylamino)-1-deoxy-D-ribulose 5-phosphate <=> Indoleglycerol phosphate + CO2 + H2O (R03508, EC 4.1.1.48). Catalysed by indole-3-glycerol phosphate synthase: trpC (HXZ27_22430).
5) Indoleglycerol phosphate <=> L-Tryptophan. L-Serine + Indoleglycerol phosphate <=> L-Tryptophan + D-Glyceraldehyde 3-phosphate + H2O (R02722, EC 4.2.1.20). Catalysed by tryptophan synthase alpha chain: HXZ27_22420; tryptophan synthase beta chain: trpB (HXZ27_22425).

Reaction sequence 60 (genes listed for only part of it):
1) Sulfur-carrier protein <=> Adenylyl-[sulfur-carrier protein]. Reaction R07459. No gene is listed for this step.
2) Adenylyl-[sulfur-carrier protein] <=> Thiocarboxy-[sulfur-carrier protein]. Reaction R07461. No gene is listed for this step.
3) New starting compound: L-Tyrosine <=> Iminoglycine. L-Tyrosine + S-Adenosyl-L-methionine + Reduced acceptor <=> Iminoglycine + 4-Cresol + 5'-Deoxyadenosine + L-Methionine + Acceptor (R10246, EC 4.1.99.19). Catalysed by 2-iminoacetate synthase: nocL (HXZ27_30240).
4) 1-Deoxy-D-xylulose 5-phosphate + Iminoglycine + Thiocarboxy-[sulfur-carrier protein] <=> 2-[(2R,5Z)-2-Carboxy-4-methylthiazol-5(2H)-ylidene]ethyl phosphate. 1-Deoxy-D-xylulose 5-phosphate + Iminoglycine + Thiocarboxy-[sulfur-carrier protein] <=> 2-[(2R,5Z)-2-Carboxy-4-methylthiazol-5(2H)-ylidene]ethyl phosphate + Sulfur-carrier protein + 2 H2O (R10247, EC 2.8.1.10). Catalysed by thiazole synthase: HXZ27_27440.
5) 2-[(2R,5Z)-2-Carboxy-4-methylthiazol-5(2H)-ylidene]ethyl phosphate <=> 2-(2-Carboxy-4-methylthiazol-5-yl)ethyl phosphate. Reaction R09977. No gene is listed for this step.
6) New starting compound: Aminoimidazole ribotide <=> 4-Amino-2-methyl-5-(phosphooxymethyl)pyrimidine. Aminoimidazole ribotide + S-Adenosyl-L-methionine <=> 4-Amino-2-methyl-5-(phosphooxymethyl)pyrimidine + 5'-Deoxyadenosine + L-Methionine + Formate + CO (R03472, EC 4.1.99.17). Catalysed by phosphomethylpyrimidine synthase: thiC (HXZ27_27420).
7) 4-Amino-2-methyl-5-(phosphooxymethyl)pyrimidine <=> 4-Amino-5-hydroxymethyl-2-methylpyrimidine diphosphate. ATP + 4-Amino-2-methyl-5-(phosphooxymethyl)pyrimidine <=> ADP + 4-Amino-5-hydroxymethyl-2-methylpyrimidine diphosphate (R04509, EC 2.7.4.7). Catalysed by hydroxymethylpyrimidine/phosphomethylpyrimidine kinase: thiD (HXZ27_27425).
8) 4-Amino-5-hydroxymethyl-2-methylpyrimidine diphosphate + 2-(2-Carboxy-4-methylthiazol-5-yl)ethyl phosphate <=> Thiamin monophosphate. 4-Amino-5-hydroxymethyl-2-methylpyrimidine diphosphate + 2-(2-Carboxy-4-methylthiazol-5-yl)ethyl phosphate <=> Thiamin monophosphate + Diphosphate + CO2 (R10712, EC 2.5.1.3). Catalysed by thiamine-phosphate pyrophosphorylase: HXZ27_27455.
9) Thiamin monophosphate <=> Thiamin diphosphate. ATP + Thiamin monophosphate <=> ADP + Thiamin diphosphate (R00617, EC 2.7.4.16). Catalysed by thiamine-monophosphate kinase: HXZ27_07960.

Reaction sequence 61:
1) 5-Amino-6-(1-D-ribitylamino)uracil <=> 5-Amino-5-(4-hydroxybenzyl)-6-(D-ribitylimino)-5,6-dihydrouracil. 5-Amino-6-(1-D-ribitylamino)uracil + L-Tyrosine + S-Adenosyl-L-methionine <=> 5-Amino-5-(4-hydroxybenzyl)-6-(D-ribitylimino)-5,6-dihydrouracil + Iminoglycine + L-Methionine + 5'-Deoxyadenosine (R12161, EC 2.5.1.147). Catalysed by FO synthase: HXZ27_05710.
2) 5-Amino-5-(4-hydroxybenzyl)-6-(D-ribitylimino)-5,6-dihydrouracil <=> 7,8-Didemethyl-8-hydroxy-5-deazariboflavin. 5-Amino-5-(4-hydroxybenzyl)-6-(D-ribitylimino)-5,6-dihydrouracil + S-Adenosyl-L-methionine <=> 7,8-Didemethyl-8-hydroxy-5-deazariboflavin + Ammonia + L-Methionine + 5'-Deoxyadenosine (R12162, EC 4.3.1.32). Catalysed by FO synthase: HXZ27_05710.
3) New starting compound: (2S)-2-Phospholactate <=> (2S)-Lactyl-2-diphospho-5'-guanosine. (2S)-2-Phospholactate + GTP <=> (2S)-Lactyl-2-diphospho-5'-guanosine + Diphosphate (R09397, EC 2.7.7.68). Catalysed by 2-phospho-L-lactate/phosphoenolpyruvate guanylyltransferase: cofC (HXZ27_07905).
4) (2S)-Lactyl-2-diphospho-5'-guanosine + 7,8-Didemethyl-8-hydroxy-5-deazariboflavin <=> Coenzyme F420-0. 7,8-Didemethyl-8-hydroxy-5-deazariboflavin + (2S)-Lactyl-2-diphospho-5'-guanosine <=> Coenzyme F420-0 + GMP (R09398, EC 2.7.8.28). Catalysed by LPPG:FO 2-phospho-L-lactate transferase: HXZ27_05700.
5) Coenzyme F420-0 <=> Coenzyme F420-1. Coenzyme F420-0 + GTP + L-Glutamate <=> Coenzyme F420-1 + GDP + Orthophosphate (R09399, EC 6.3.2.31). Catalysed by coenzyme F420-0:L-glutamate ligase / coenzyme F420-1:gamma-L-glutamate ligase: HXZ27_05695.
6) Coenzyme F420-1 <=> Coenzyme F420. Coenzyme F420-1 + GTP + L-Glutamate <=> Coenzyme F420 + GDP + Orthophosphate (R09400, EC 6.3.2.34). Catalysed by coenzyme F420-0:L-glutamate ligase / coenzyme F420-1:gamma-L-glutamate ligase: HXZ27_05695.

Reaction sequence 62 (genes listed for only part of it):
1) Phenylacetic acid <=> Phenylacetyl-CoA. Reaction R02539. No gene is listed for this step.
2) Phenylacetyl-CoA <=> 2-(1,2-Epoxy-1,2-dihydrophenyl)acetyl-CoA. Phenylacetyl-CoA + Oxygen + NADPH + H+ <=> 2-(1,2-Epoxy-1,2-dihydrophenyl)acetyl-CoA + H2O + NADP+ (R09838, EC 1.14.13.149). Catalysed by ring-1,2-phenylacetyl-CoA epoxidase subunit PaaA: paaA (HXZ27_01880), HXZ27_30120; ring-1,2-phenylacetyl-CoA epoxidase subunit PaaB: paaB (HXZ27_01885); ring-1,2-phenylacetyl-CoA epoxidase subunit PaaC: paaC (HXZ27_01890); ring-1,2-phenylacetyl-CoA epoxidase subunit PaaD: paaJ (HXZ27_01895); ring-1,2-phenylacetyl-CoA epoxidase subunit PaaE: paaK (HXZ27_01900).
3) 2-(1,2-Epoxy-1,2-dihydrophenyl)acetyl-CoA <=> 2-Oxepin-2(3H)-ylideneacetyl-CoA (R09837, EC 5.3.3.18). Catalysed by 2-(1,2-epoxy-1,2-dihydrophenyl)acetyl-CoA isomerase: HXZ27_04245.
4) 2-Oxepin-2(3H)-ylideneacetyl-CoA <=> 3-Oxo-5,6-dehydrosuberyl-CoA semialdehyde. Reaction R09836. No gene is listed for this step.
5) 3-Oxo-5,6-dehydrosuberyl-CoA semialdehyde <=> 3-Oxo-5,6-dehydrosuberyl-CoA. Reaction R09820. No gene is listed for this step.
6) 3-Oxo-5,6-dehydrosuberyl-CoA <=> 5-Carboxy-2-pentenoyl-CoA. 3-Oxo-5,6-dehydrosuberyl-CoA + CoA <=> 5-Carboxy-2-pentenoyl-CoA + Acetyl-CoA (R09839, EC 2.3.1.223). Catalysed by 2-(1,2-epoxy-1,2-dihydrophenyl)acetyl-CoA isomerase: HXZ27_04245.
7) 5-Carboxy-2-pentenoyl-CoA <=> (3S)-3-Hydroxyadipyl-CoA. 5-Carboxy-2-pentenoyl-CoA + H2O <=> (3S)-3-Hydroxyadipyl-CoA (R06942, EC 4.2.1.17). Catalysed by enoyl-CoA hydratase: HXZ27_07410.
8) (3S)-3-Hydroxyadipyl-CoA <=> 3-Oxoadipyl-CoA. (3S)-3-Hydroxyadipyl-CoA + NAD+ <=> 3-Oxoadipyl-CoA + NADH + H+ (R06941, EC 1.1.1.157). Catalysed by 3-hydroxybutyryl-CoA dehydrogenase: HXZ27_00925, HXZ27_25745, HXZ27_25810.
9) 3-Oxoadipyl-CoA <=> Succinyl-CoA. Succinyl-CoA + Acetyl-CoA <=> CoA + 3-Oxoadipyl-CoA (R00829, EC 2.3.1.16). Catalysed by acetyl-CoA acyltransferase: HXZ27_09385, HXZ27_30830.

Reaction sequence 63 (genes listed for only part of it):
1) Chorismate <=> 4-Hydroxybenzoate. Reaction R01302. No gene is listed for this step.
2) 4-Hydroxybenzoate + all-trans-Polyprenyl diphosphate <=> 4-Hydroxy-3-polyprenylbenzoate. all-trans-Polyprenyl diphosphate + 4-Hydroxybenzoate <=> 4-Hydroxy-3-polyprenylbenzoate + Diphosphate (R05000, EC 2.5.1.39). Catalysed by 4-hydroxybenzoate polyprenyltransferase: HXZ27_01730.
3) 4-Hydroxy-3-polyprenylbenzoate <=> 2-Polyprenylphenol. 2-Polyprenylphenol + CO2 <=> 4-Hydroxy-3-polyprenylbenzoate (R04985, EC 4.1.1.98). Catalysed by 4-hydroxy-3-polyprenylbenzoate decarboxylase: HXZ27_01725; flavin prenyltransferase: HXZ27_01740.
4) 2-Polyprenylphenol <=> 2-Polyprenyl-6-hydroxyphenol. Reaction R08768. No gene is listed for this step.
5) 2-Polyprenyl-6-hydroxyphenol <=> 2-Polyprenyl-6-methoxyphenol. 2-Polyprenyl-6-hydroxyphenol + S-Adenosyl-L-methionine <=> 2-Polyprenyl-6-methoxyphenol + S-Adenosyl-L-homocysteine (R08769, EC 2.1.1.222). Catalysed by 2-polyprenyl-6-hydroxyphenyl methylase / 3-demethylubiquinone-9 3-methyltransferase: HXZ27_29140.
6) 2-Polyprenyl-6-methoxyphenol <=> 2-Methoxy-6-all-trans-polyprenyl-1,4-benzoquinol. Reaction R12658. No gene is listed for this step.
7) 2-Methoxy-6-all-trans-polyprenyl-1,4-benzoquinol <=> 5-Methoxy-2-methyl-3-(all-trans-polyprenyl)benzene-1,4-diol. S-Adenosyl-L-methionine + 2-Methoxy-6-all-trans-polyprenyl-1,4-benzoquinol <=> S-Adenosyl-L-homocysteine + 5-Methoxy-2-methyl-3-(all-trans-polyprenyl)benzene-1,4-diol (R09737, EC 2.1.1.201). Catalysed by demethylmenaquinone methyltransferase / 2-methoxy-6-polyprenyl-1,4-benzoquinol methylase: HXZ27_01940.
8) 5-Methoxy-2-methyl-3-(all-trans-polyprenyl)benzene-1,4-diol <=> 3-Demethylubiquinol. Reaction R12067. No gene is listed for this step.
9) 3-Demethylubiquinol <=> Ubiquinol. S-Adenosyl-L-methionine + 3-Demethylubiquinol <=> S-Adenosyl-L-homocysteine + Ubiquinol (R12657, EC 2.1.1.64). Catalysed by 2-polyprenyl-6-hydroxyphenyl methylase / 3-demethylubiquinone-9 3-methyltransferase: HXZ27_29140.

Reaction sequence 64 (genes listed for only part of it):
1) trans-Cinnamate <=> cis-3-(3-Carboxyethenyl)-3,5-cyclohexadiene-1,2-diol. trans-Cinnamate + Oxygen + NADH + H+ <=> cis-3-(3-Carboxyethenyl)-3,5-cyclohexadiene-1,2-diol + NAD+ (R06783, EC 1.14.12.19). Catalysed by 3-phenylpropionate/trans-cinnamate dioxygenase ferredoxin component: HXZ27_21880.
2) cis-3-(3-Carboxyethenyl)-3,5-cyclohexadiene-1,2-diol <=> trans-2,3-Dihydroxycinnamate. Reaction R06785. No gene is listed for this step.
3) From the substrate of step 1: trans-Cinnamate <=> trans-3-Hydroxycinnamate. Reaction R06781. No gene is listed for this step.
4) trans-3-Hydroxycinnamate <=> trans-2,3-Dihydroxycinnamate. trans-3-Hydroxycinnamate + Oxygen + NADH + H+ <=> trans-2,3-Dihydroxycinnamate + H2O + NAD+ (R06787, EC 1.14.13.127). Catalysed by 3-(3-hydroxy-phenyl)propionate hydroxylase: HXZ27_06275, HXZ27_11920.
5) trans-2,3-Dihydroxycinnamate <=> 2-Hydroxy-6-ketononatrienedioate. Reaction R06788. No gene is listed for this step.
6) 2-Hydroxy-6-ketononatrienedioate <=> 2-Hydroxy-2,4-pentadienoate. Reaction R06789. No gene is listed for this step.
7) 2-Hydroxy-2,4-pentadienoate <=> 4-Hydroxy-2-oxopentanoate. Reaction R02601 (HXZ27_25045), as in step 5 of reaction sequence 51.
8) 4-Hydroxy-2-oxopentanoate <=> Acetaldehyde. Reaction R00750 (dmpG), as in step 6 of reaction sequence 51.
9) Acetaldehyde <=> Acetyl-CoA. Reaction R00228 (adhE, HXZ27_12175), as in step 7 of reaction sequence 51.

Reaction sequence 65 (genes listed for only part of it):
1) Xanthine <=> Urate. Reaction R02103 or R02107. No gene is listed for this step.
2) Urate <=> 5-Hydroxyisourate. Urate + Oxygen + H2O <=> 5-Hydroxyisourate + Hydrogen peroxide (R02106, EC 1.7.3.3). Catalysed by urate oxidase: pucL (HXZ27_12115).
3) 5-Hydroxyisourate <=> 5-Hydroxy-2-oxo-4-ureido-2,5-dihydro-1H-imidazole-5-carboxylate. 5-Hydroxyisourate + H2O <=> 5-Hydroxy-2-oxo-4-ureido-2,5-dihydro-1H-imidazole-5-carboxylate (R06601, EC 3.5.2.17). Catalysed by 5-hydroxyisourate hydrolase: uraH (HXZ27_12120).
4) 5-Hydroxy-2-oxo-4-ureido-2,5-dihydro-1H-imidazole-5-carboxylate <=> (S)-Allantoin. 5-Hydroxy-2-oxo-4-ureido-2,5-dihydro-1H-imidazole-5-carboxylate <=> (S)-Allantoin + CO2 (R06604, EC 4.1.1.97). Catalysed by 2-oxo-4-hydroxy-4-carboxy-5-ureidoimidazoline decarboxylase: uraD (HXZ27_12125).
5) (S)-Allantoin <=> Allantoate. (S)-Allantoin + H2O <=> Allantoate (R02425, EC 3.5.2.5). Catalysed by allantoinase: allB (HXZ27_12105), HXZ27_16725.
6) Allantoate <=> Urea. Allantoate + H2O <=> (S)-Ureidoglycolate + Urea (R02422, EC 3.5.3.4). Catalysed by allantoicase: alc (HXZ27_12100).

Reaction sequence 66 (genes listed for only part of it):
1) D-Glucose 1-phosphate <=> ADP-glucose. Reaction R00948 (glgC), as in step 3 of reaction sequence 36.
2) ADP-glucose <=> Amylose. Reaction R02421. No gene is listed for this step.
3) Amylose <=> Starch. Reaction R02110 (glgB), as in step 5 of reaction sequence 36.
4) Starch <=> Maltodextrin. Starch + n H2O <=> (n+1) Maltodextrin (R11261, EC 3.2.1.68). Catalysed by isoamylase: glgX (HXZ27_17315).
5) Maltodextrin <=> 1-alpha-D-[(1->4)-alpha-D-Glucosyl](n-1)-alpha-D-glucopyranoside (R01824, EC 5.4.99.15). Catalysed by (1->4)-alpha-D-glucan 1-alpha-D-glucosylmutase: treY (HXZ27_17320).
6) 1-alpha-D-[(1->4)-alpha-D-Glucosyl](n-1)-alpha-D-glucopyranoside <=> alpha,alpha-Trehalose. 1-alpha-D-[(1->4)-alpha-D-Glucosyl](n-1)-alpha-D-glucopyranoside + H2O <=> alpha,alpha-Trehalose + Maltodextrin (R11256, EC 3.2.1.141). Catalysed by maltooligosyltrehalose trehalohydrolase: treZ (HXZ27_17325).

Reaction sequence 67 (genes listed for only part of it):
1) L-Tyrosine <=> 3-(4-Hydroxyphenyl)pyruvate. L-Tyrosine + 2-Oxoglutarate <=> 3-(4-Hydroxyphenyl)pyruvate + L-Glutamate (R00734, EC 2.6.1.9). Catalysed by histidinol-phosphate aminotransferase: HXZ27_22570, HXZ27_25155, hisC.
2) 3-(4-Hydroxyphenyl)pyruvate <=> Homogentisate. 3-(4-Hydroxyphenyl)pyruvate + Oxygen <=> Homogentisate + CO2 (R02521, EC 1.13.11.27). Catalysed by 4-hydroxyphenylpyruvate dioxygenase: hppD (HXZ27_29045).
3) Homogentisate <=> 4-Maleylacetoacetate. Homogentisate + Oxygen <=> 4-Maleylacetoacetate (R02519, EC 1.13.11.5). Catalysed by homogentisate 1,2-dioxygenase: HXZ27_29090.
4) 4-Maleylacetoacetate <=> 4-Fumarylacetoacetate. Reaction R03181. No gene is listed for this step.
5) 4-Fumarylacetoacetate <=> Acetoacetate + Fumarate. Acetoacetate + Fumarate <=> 4-Fumarylacetoacetate + H2O (R01364, EC 3.7.1.2). Catalysed by fumarylacetoacetase: fahA (HXZ27_29080).

Reaction sequence 68 (genes listed for only part of it):
1) Acetyl-CoA <=> Malonyl-CoA. ATP + Acetyl-CoA + HCO3- <=> ADP + Orthophosphate + Malonyl-CoA (R00742, EC 6.4.1.2). Catalysed by acetyl-CoA carboxylase, biotin carboxylase subunit: HXZ27_00195; acetyl-CoA carboxylase biotin carboxyl carrier protein: HXZ27_26375; acetyl-CoA/propionyl-CoA/long-chain acyl-CoA carboxylase, biotin carboxylase, biotin carboxyl carrier protein: HXZ27_05020.
2) Malonyl-CoA <=> Malonyl-[acyl-carrier protein]. Malonyl-CoA + Acyl-carrier protein <=> CoA + Malonyl-[acyl-carrier protein] (R01626, EC 2.3.1.39). Catalysed by [acyl-carrier-protein] S-malonyltransferase: HXZ27_13445, HXZ27_23815.
3) From the substrate of step 1: Acetyl-CoA <=> Acetyl-[acyl-carrier protein]. Reaction R01624. No gene is listed for this step.
4) Acetyl-[acyl-carrier protein] + Malonyl-[acyl-carrier protein] <=> Acetoacetyl-[acp]. Acetyl-[acyl-carrier protein] + Malonyl-[acyl-carrier protein] <=> Acetoacetyl-[acp] + CO2 + Acyl-carrier protein (R04355, EC 2.3.1.179). Catalysed by 3-oxoacyl-[acyl-carrier-protein] synthase II: HXZ27_13425, HXZ27_13430, HXZ27_18190, HXZ27_18205, fabF (HXZ27_23830), HXZ27_30050, fabF (HXZ27_30060).
- Alternative to steps 3-4: Acetyl-CoA + Malonyl-[acyl-carrier protein] <=> Acetoacetyl-[acp]. Acetyl-CoA + Malonyl-[acyl-carrier protein] <=> Acetoacetyl-[acp] + CoA + CO2 (R10707, EC 2.3.1.180). Catalysed by 3-oxoacyl-[acyl-carrier-protein] synthase III: HXZ27_03360, HXZ27_23820, HXZ27_31125, HXZ27_31150.

Reaction sequence 69 (genes listed for only part of it):
1) Acetyl-CoA <=> Acetoacetyl-CoA. Reaction R00238 (HXZ27_00795, HXZ27_05440, HXZ27_12575, HXZ27_25710, HXZ27_09385, HXZ27_30830), as in step 28 of reaction sequence 46.
2) Acetoacetyl-CoA + Acetyl-CoA <=> (S)-3-Hydroxy-3-methylglutaryl-CoA. (S)-3-Hydroxy-3-methylglutaryl-CoA + CoA <=> Acetyl-CoA + H2O + Acetoacetyl-CoA (R01978, EC 2.3.3.10). Catalysed by hydroxymethylglutaryl-CoA synthase: HXZ27_12570.
3) (S)-3-Hydroxy-3-methylglutaryl-CoA <=> Acetoacetate + Acetyl-CoA. Reaction R01360 (HXZ27_00200), as in step 8 of reaction sequence 52.
4) Acetoacetate <=> (R)-3-Hydroxybutanoate. (R)-3-Hydroxybutanoate + NAD+ <=> Acetoacetate + NADH + H+ (R01361, EC 1.1.1.30). Catalysed by 3-hydroxybutyrate dehydrogenase: HXZ27_20785.
5) From the product of step 3: Acetoacetate <=> Acetone. Reaction R01366. No gene is listed for this step.

Reaction sequence 70 (genes listed for only part of it):
1) GTP <=> (8S)-3',8-Cyclo-7,8-dihydroguanosine 5'-triphosphate. GTP + S-Adenosyl-L-methionine + Reduced acceptor <=> (8S)-3',8-Cyclo-7,8-dihydroguanosine 5'-triphosphate + 5'-Deoxyadenosine + L-Methionine + Acceptor (R09394, EC 4.1.99.22). Catalysed by GTP 3',8-cyclase: HXZ27_31440.
2) (8S)-3',8-Cyclo-7,8-dihydroguanosine 5'-triphosphate <=> Precursor Z. (8S)-3',8-Cyclo-7,8-dihydroguanosine 5'-triphosphate + H2O <=> Precursor Z + Diphosphate (R11372, EC 4.6.1.17). Catalysed by cyclic pyranopterin monophosphate synthase: moaC (HXZ27_31515).
3) Precursor Z <=> Molybdopterin. Precursor Z + 2 Thiocarboxy-[sulfur-carrier protein] <=> Molybdopterin + 2 Sulfur-carrier protein (R09395, EC 2.8.1.12). Catalysed by molybdopterin synthase catalytic subunit: HXZ27_31500.
4) Molybdopterin <=> Adenylated molybdopterin. Reaction R09726. No gene is listed for this step.
5) Adenylated molybdopterin <=> Molybdoenzyme molybdenum cofactor. Adenylated molybdopterin + Molybdate <=> Molybdoenzyme molybdenum cofactor + AMP + H2O (R09735, EC 2.10.1.1). Catalysed by molybdopterin molybdotransferase: HXZ27_04480, HXZ27_31505.

Reaction sequence 71 (genes listed for only part of it):
1) AMP <=> IMP. Reaction R00181. No gene is listed for this step.
2) IMP <=> Inosine. IMP + H2O <=> Inosine + Orthophosphate (R01126, EC 3.1.3.5). Catalysed by 5'-nucleotidase: HXZ27_27030; 5'-nucleotidase: HXZ27_21565.
3) From the substrate of step 1: AMP <=> Adenosine. AMP + H2O <=> Adenosine + Orthophosphate (R00183, EC 3.1.3.5). Catalysed by 5'-nucleotidase: HXZ27_27030; 5'-nucleotidase: HXZ27_21565.
4) Adenosine <=> Inosine. Adenosine + H2O <=> Inosine + Ammonia (R01560, EC 3.5.4.4). Catalysed by adenosine deaminase: HXZ27_04830.
5) Inosine <=> Hypoxanthine. Inosine + Orthophosphate <=> Hypoxanthine + alpha-D-Ribose 1-phosphate (R01863, EC 2.4.2.1). Catalysed by purine-nucleoside phosphorylase: deoD (HXZ27_29810).
6) Hypoxanthine <=> Xanthine. Reaction R01768 or R01769. No gene is listed for this step.
7) Xanthine <=> Urate. Reaction R02103 or R02107. No gene is listed for this step.

Reaction sequence 72 (genes listed for only part of it):
1) L-Glutamate + L-Cysteine <=> gamma-L-Glutamyl-L-cysteine. ATP + L-Glutamate + L-Cysteine <=> ADP + Orthophosphate + gamma-L-Glutamyl-L-cysteine (R00894, EC 6.3.2.2). Catalysed by glutamate---cysteine ligase: egtA (HXZ27_18510); glutamate---cysteine ligase / carboxylate-amine ligase: HXZ27_19215, HXZ27_26095.
2) New starting compound: L-Histidine <=> Hercynine. L-Histidine + 3 S-Adenosyl-L-methionine + H+ <=> Hercynine + 3 S-Adenosyl-L-homocysteine (R01169, EC 2.1.1.44). Catalysed by L-histidine Nalpha-methyltransferase: egtD (HXZ27_18525).
3) gamma-L-Glutamyl-L-cysteine + Hercynine <=> gamma-L-Glutamyl-S-(hercyn-2-yl)-L-cysteine S-oxide. Hercynine + gamma-L-Glutamyl-L-cysteine + Oxygen <=> gamma-L-Glutamyl-S-(hercyn-2-yl)-L-cysteine S-oxide + H2O (R11013, EC 1.14.99.50). Catalysed by gamma-glutamyl hercynylcysteine S-oxide synthase: HXZ27_18515.
4) gamma-L-Glutamyl-S-(hercyn-2-yl)-L-cysteine S-oxide <=> S-(Hercyn-2-yl)-L-cysteine S-oxide. gamma-L-Glutamyl-S-(hercyn-2-yl)-L-cysteine S-oxide + H2O <=> S-(Hercyn-2-yl)-L-cysteine S-oxide + L-Glutamate (R11021, EC 3.5.1.118). Catalysed by gamma-glutamyl hercynylcysteine S-oxide hydrolase: egtC (HXZ27_18520).
5) S-(Hercyn-2-yl)-L-cysteine S-oxide <=> Ergothioneine. Reaction R11023. No gene is listed for this step.

Reaction sequence 73:
1) Chorismate <=> Prephenate (R01715, EC 5.4.99.5). Catalysed by chorismate mutase: HXZ27_27035.
2) Prephenate <=> Phenylpyruvate. Prephenate <=> Phenylpyruvate + H2O + CO2 (R01373, EC 4.2.1.51). Catalysed by prephenate dehydratase: pheA (HXZ27_31300).
3) Phenylpyruvate <=> L-Phenylalanine. L-Phenylalanine + 2-Oxoglutarate <=> Phenylpyruvate + L-Glutamate (R00694, EC 2.6.1.9). Catalysed by histidinol-phosphate aminotransferase: HXZ27_22570, HXZ27_25155, hisC.

Reaction sequence 74 (genes listed for only part of it):
1) L-Glutamate <=> 4-Aminobutanoate. Reaction R00261. No gene is listed for this step.
2) 4-Aminobutanoate <=> Succinate semialdehyde. 4-Aminobutanoate + 2-Oxoglutarate <=> Succinate semialdehyde + L-Glutamate (R01648, EC 2.6.1.19). Catalysed by 4-aminobutyrate aminotransferase: HXZ27_21460; 4-aminobutyrate aminotransferase / (S)-3-amino-2-methylpropionate transaminase / 5-aminovalerate transaminase: gabT (HXZ27_05810).
3) Succinate semialdehyde <=> Succinate. Succinate semialdehyde + NAD+ + H2O <=> Succinate + NADH + H+ (R00713, EC 1.2.1.16). Catalysed by succinate-semialdehyde dehydrogenase / glutarate-semialdehyde dehydrogenase: HXZ27_11290, HXZ27_12300, HXZ27_16530, HXZ27_20940, HXZ27_25760. Alternatively: Succinate semialdehyde + NADP+ + H2O <=> Succinate + NADPH + H+ (R00714, EC 1.2.1.16, 1.2.1.79). Catalysed by succinate-semialdehyde dehydrogenase / glutarate-semialdehyde dehydrogenase: HXZ27_11290, HXZ27_12300, HXZ27_16530, HXZ27_20940, HXZ27_25760.

Reaction sequence 75 (genes listed for only part of it):
1) Sedoheptulose 7-phosphate <=> D-glycero-beta-D-manno-Heptose 7-phosphate (R05645, EC 5.3.1.28). Catalysed by D-sedoheptulose 7-phosphate isomerase: HXZ27_10430, HXZ27_11535.
2) D-glycero-beta-D-manno-Heptose 7-phosphate <=> D-glycero-beta-D-manno-Heptose 1,7-bisphosphate. ATP + D-glycero-beta-D-manno-Heptose 7-phosphate <=> ADP + D-glycero-beta-D-manno-Heptose 1,7-bisphosphate (R05646, EC 2.7.1.167). Catalysed by D-beta-D-heptose 7-phosphate kinase / D-beta-D-heptose 1-phosphate adenosyltransferase: rfaE2 (HXZ27_02435), HXZ27_11540.
3) D-glycero-beta-D-manno-Heptose 1,7-bisphosphate <=> D-glycero-beta-D-manno-Heptose 1-phosphate. Reaction R05647. No gene is listed for this step.

Name of this pathway: Metabolic pathways - Micromonospora carbonacea
KEGG pathway mcab01100
